Biotin metabolism in Kocuria rhizophila DC2201
Subsystem of AGORA 1.03 Kocuria rhizophila DC2201, a genome-scale metabolic model of Kocuria rhizophila DC2201. It holds 5 reactions and 8 genes.

1. 8-amino-7-oxononanoate synthase, EC 2.3.1.47
   L-alanine + H+ + Pimeloyl-CoA <-> 8-Amino-7-oxononanoate + CO2 + CoA  (cytosol)
   Genes: g.1142.peg.1774

2. adenosylmethionine-8-amino-7-oxononanoate transaminase, EC 2.6.1.62
   8-Amino-7-oxononanoate + S-Adenosyl-L-methionine <-> S-Adenosyl-4-methylthio-2-oxobutanoate + 7,8-Diaminononanoate  (cytosol)
   Genes: 378753.3.peg.239

3. 8-amino-7-oxononanoate synthase (pimeloyl-ACP), EC 2.3.1.47
   L-alanine + H+ + Pimeloyl-ACP <-> 8-Amino-7-oxononanoate + acyl carrier protein + CO2  (cytosol)
   Genes: 378753.3.peg.240

4. biotin-carboxyl-carrier-protein:carbon-dioxide ligase (ADP-forming)
   Holocarboxylase (biotin covalent bound to Lys residue of apoC) + ATP + Bicarbonate -> ADP + Carboxybiotin-carboxyl-carrier protein + H+ + phosphate  (cytosol)
   Genes: unknown gene and (g.1142.peg.760 or g.1142.peg.1657 or g.1142.peg.1323) and g.1142.peg.716 and (g.1142.peg.760 or g.1142.peg.1657 or g.1142.peg.1323)

5. Biotin synthase, EC 2.8.1.6
   S-Adenosyl-L-methionine + Dethiobiotin + Sulfur -> Biotin + 5-Deoxyadenosine + H+ + L-methionine  (cytosol)
   Genes: 378753.3.peg.238

Genes: 378753.3.peg.239, g.1142.peg.1774, 378753.3.peg.240, g.1142.peg.760, g.1142.peg.1657, g.1142.peg.1323, g.1142.peg.716, 378753.3.peg.238